One subsystem of SRR9274967.asm1 (Gibbons-Lab/2021_microbiome_course_data), a genome-scale metabolic model of an organism or community that the file does not name: 46 reactions and 27 genes.
The model file names no subsystems; reactions are grouped by the subsystem or pathway that their identifiers have in BiGG, VMH, KEGG or MetaCyc, so a group may be only a fragment of its pathway.

1. L arabinitol transport via passive diffusion
   L Arabinitol [extracellular space] <-> L Arabinitol [cytosol]

2. 4 aminobutyrate reversible transport in via proton symport
   4-Aminobutanoate [extracellular space] + H+ [extracellular space] -> 4-Aminobutanoate [cytosol] + H+ [cytosol]
   Genes: k141_62_38

3. Acetaldehyde reversible transport
   Acetaldehyde [extracellular space] <-> Acetaldehyde [cytosol]
   Genes: none (spontaneous)

4. N-acetyl-D-mannosamine transport via PTS
   N-Acetyl-D-mannosamine [extracellular space] + Phosphoenolpyruvate [cytosol] -> N-Acetyl-D-mannosamine 6-phosphate [cytosol] + Pyruvate [cytosol]
   Genes: k141_3_11

5. N-acetylneuraminate proton symport
   N-Acetylneuraminate [extracellular space] + H+ [extracellular space] -> N-Acetylneuraminate [cytosol] + H+ [cytosol]
   Genes: k141_57_51

6. 2 oxoglutarate reversible transport via symport
   2-Oxoglutarate [extracellular space] + H+ [extracellular space] -> 2-Oxoglutarate [cytosol] + H+ [cytosol]
   Genes: k141_22_23

7. L alanine reversible transport via proton symport
   L-Alanine [extracellular space] + H+ [extracellular space] -> L-Alanine [cytosol] + H+ [cytosol]
   Genes: k141_57_21 or k141_62_76

8. Alanine-Sodium symporter
   L-Alanine [extracellular space] + Sodium [extracellular space] -> L-Alanine [cytosol] + Sodium [cytosol]
   Genes: k141_37_192 or k141_39_38 or k141_57_21

9. L arganine reversible transport via proton symport
   L-Arginine [extracellular space] + H+ [extracellular space] -> L-Arginine [cytosol] + H+ [cytosol]
   Genes: k141_37_192 or k141_62_38

10. ARGtiDF
   L-Arginine [extracellular space] <-> L-Arginine [cytosol]
   Genes: k141_37_192 or k141_39_38

11. Benzoate transport (diffusion)
   Benzoate [extracellular space] <-> Benzoate [cytosol]
   Genes: none (spontaneous)

12. CAATPS
   ATP [cytosol] + 2 Calcium [cytosol] + H2O [cytosol] -> ADP [cytosol] + 2 Calcium [extracellular space] + H+ [extracellular space] + Phosphate [cytosol]
   Genes: k141_37_77

13. CO2 transporter via diffusion
   CO2 [extracellular space] <-> CO2 [cytosol]
   Genes: none (spontaneous)

14. Deoxyribose transport via ABC system
   ATP [cytosol] + Deoxyribose [extracellular space] + H2O [cytosol] -> ADP [cytosol] + Deoxyribose [cytosol] + H+ [cytosol] + Phosphate [cytosol]
   Genes: k141_22_1 and k141_22_4 and k141_45_31

15. Ethanolamine transport via diffusion  extracellular
   Ethanolamine [extracellular space] <-> Ethanolamine [cytosol]

16. Iron  II  transport
   Fe2+ [extracellular space] -> Fe2+ [cytosol]
   Genes: k141_21_26

17. Glycoaldehydye reversible transport
   Glycolaldehyde [extracellular space] <-> Glycolaldehyde [cytosol]

18. L glutamine reversible transport via proton symport
   L-Glutamine [extracellular space] + H+ [extracellular space] -> L-Glutamine [cytosol] + H+ [cytosol]
   Genes: k141_62_76

19. Glyceraldehyde facilitated diffusion
   D-Glyceraldehyde [extracellular space] <-> D-Glyceraldehyde [cytosol]
   Genes: k141_3_12

20. Glycolate transport via diffusion
   Glycolate [extracellular space] <-> Glycolate [cytosol]

21. Glycerol transport via channel
   Glycerol [cytosol] <-> Glycerol [extracellular space]
   Genes: k141_3_12

22. Glycine reversible transport via proton symport
   Glycine [extracellular space] + H+ [extracellular space] -> Glycine [cytosol] + H+ [cytosol]
   Genes: k141_57_17 or k141_57_21 or k141_62_76

23. Guanine reversible transport via proton symport
   Guanine [extracellular space] + H+ [extracellular space] -> Guanine [cytosol] + H+ [cytosol]
   Genes: k141_39_54

24. H2O transport via diffusion
   H2O [extracellular space] <-> H2O [cytosol]
   Genes: k141_3_12 or k141_62_100 (can also be spontaneous)

25. Hypoxanthine reversible transport via proton symport
   H+ [extracellular space] + Hypoxanthine [extracellular space] -> H+ [cytosol] + Hypoxanthine [cytosol]
   Genes: k141_39_54

26. Potassium reversible transport  via proton symport
   H+ [extracellular space] + Potassium [extracellular space] -> H+ [cytosol] + Potassium [cytosol]
   Genes: k141_37_85 or k141_37_86 or (k141_37_85 and k141_37_86)

27. L lysine reversible transport via proton symport
   H+ [extracellular space] + L-Lysine [extracellular space] -> H+ [cytosol] + L-Lysine [cytosol]
   Genes: k141_62_38

28. LYStiDF
   L-Lysine [extracellular space] <-> L-Lysine [cytosol]
   Genes: k141_37_192 or k141_39_38 or k141_62_38 or k141_62_76

29. Maltotetraose transport via ABC system, EC 3.6.3
   ATP [cytosol] + H2O [cytosol] + Maltotetraose [extracellular space] -> ADP [cytosol] + H+ [cytosol] + Maltotetraose [cytosol] + Phosphate [cytosol]
   Genes: k141_13_9

30. Maltose transport in via proton symport
   H+ [extracellular space] + Maltose [extracellular space] -> H+ [cytosol] + Maltose [cytosol]
   Genes: k141_57_51

31. D mannose transport in via proton symport
   H+ [extracellular space] + D-Mannose [extracellular space] -> H+ [cytosol] + D-Mannose [cytosol]
   Genes: k141_13_17 or k141_57_51

32. Sodium proton antiporter  HNA is 11
   H+ [extracellular space] + Sodium [cytosol] -> H+ [cytosol] + Sodium [extracellular space]
   Genes: k141_33_23 or k141_8_5

33. Ammonia reversible transport
   Ammonium [extracellular space] <-> Ammonium [cytosol]
   Genes: k141_47_24

34. Phenylacetaldehyde transport  extracellular
   Phenylacetaldehyde [cytosol] <-> Phenylacetaldehyde [extracellular space]

35. Heme transport
   Protoheme [extracellular space] <-> Protoheme [cytosol]

36. Phosphate reversible transport via symport
   H+ [extracellular space] + Phosphate [extracellular space] -> H+ [cytosol] + Phosphate [cytosol]
   Genes: k141_56_27

37. L proline reversible transport via proton symport
   H+ [extracellular space] + L-Proline [extracellular space] -> H+ [cytosol] + L-Proline [cytosol]
   Genes: k141_22_23 or k141_2_81 or k141_57_17

38. Na+/Proline-L symporter
   Sodium [extracellular space] + L-Proline [extracellular space] -> Sodium [cytosol] + L-Proline [cytosol]
   Genes: k141_2_81

39. Pyridoxine transport via diffusion
   Pyridoxine [extracellular space] <-> Pyridoxine [cytosol]

40. Spermidine transport in via proton antiport
   H+ [extracellular space] + Spermidine [cytosol] -> H+ [cytosol] + Spermidine [extracellular space]

41. Sucrose transport in via proton symport
   H+ [extracellular space] + Sucrose [extracellular space] -> H+ [cytosol] + Sucrose [cytosol]
   Genes: k141_57_51

42. Uracil transport via facilated diffusion
   Uracil [extracellular space] <-> Uracil [cytosol]
   Genes: k141_56_21

43. Urea transport via facilitate diffusion
   Urea [extracellular space] <-> Urea [cytosol]
   Genes: k141_3_12

44. Ornithine transport via diffusion
   Ornithine [extracellular space] <-> Ornithine [cytosol]
   Genes: k141_37_192 or k141_39_38

45. Putrescine/ornithine antiporter
   Ornithine [cytosol] + Putrescine [extracellular space] <-> Ornithine [extracellular space] + Putrescine [cytosol]
   Genes: k141_39_38

46. Orntithine reversible transport in via proton symport
   H+ [extracellular space] + Ornithine [extracellular space] -> H+ [cytosol] + Ornithine [cytosol]
   Genes: k141_62_38

Subsystem: Transport, extracellular